Biosynthesis of amino acids - Prevotella multiformis
KEGG pathway pmuf01230
Organism: Prevotella multiformis (Prokaryotes > Bacteria > Bacteroidota > Prevotella)
Derived from the reference map by orthology, which does not show that the pathway is active here.
Only part of this genome's gene assignments is listed here.
Class: Pathway map

This map presents a modular architecture of the biosynthesis pathways of twenty amino acids, which may be viewed as consisting of the core part and its extensions. The core part is the KEGG module for conversion of three-carbon compounds from glyceraldehyde-3P to pyruvate, together with the pathways around serine and glycine. This KEGG module is the most conserved one in the KEGG MODULE database and is found in almost all the completely sequenced genomes. The extensions are the pathways containing the reaction modules RM001, RM033, RM032, and RM002 for biosynthesis of branched-chain amino acids (left) and basic amino acids (bottom), and the pathways for biosynthesis of histidine and aromatic amino acids (top right). It is interesting to note that the so-called essential amino acids that cannot be synthesized in human and other organisms generally appear in these extensions. Furthermore, the bottom extension of basic amino acids appears to be most divergent containing multiple pathways for lysine biosynthesis and multiple gene sets for arginine biosynthesis.

Lysine biosynthesis, DAP dehydrogenase pathway, aspartate => lysine (module M00526, complete in this genome)
Step 1: L-Aspartate => 4-Phospho-L-aspartate. ATP + L-Aspartate <=> ADP + 4-Phospho-L-aspartate (R00480, EC 2.7.2.4). Catalysed by aspartate kinase: J4864_03260; bifunctional aspartokinase / homoserine dehydrogenase 1: thrA (J4864_10920).
Step 2: 4-Phospho-L-aspartate => L-Aspartate 4-semialdehyde. L-Aspartate 4-semialdehyde + Orthophosphate + NADP+ <=> 4-Phospho-L-aspartate + NADPH + H+ (R02291, EC 1.2.1.11). Catalysed by aspartate-semialdehyde dehydrogenase: J4864_00140.
Step 3: L-Aspartate 4-semialdehyde => (2S,4S)-4-Hydroxy-2,3,4,5-tetrahydrodipicolinate. L-Aspartate 4-semialdehyde + Pyruvate <=> (2S,4S)-4-Hydroxy-2,3,4,5-tetrahydrodipicolinate + H2O (R10147, EC 4.3.3.7). Catalysed by 4-hydroxy-tetrahydrodipicolinate synthase: J4864_07510.
Step 4: (2S,4S)-4-Hydroxy-2,3,4,5-tetrahydrodipicolinate => 2,3,4,5-Tetrahydrodipicolinate. 2,3,4,5-Tetrahydrodipicolinate + NAD+ + H2O <=> (2S,4S)-4-Hydroxy-2,3,4,5-tetrahydrodipicolinate + NADH + H+ (R04198, EC 1.17.1.8). Catalysed by 4-hydroxy-tetrahydrodipicolinate reductase: dapB (J4864_04965). Alternatively: 2,3,4,5-Tetrahydrodipicolinate + NADP+ + H2O <=> (2S,4S)-4-Hydroxy-2,3,4,5-tetrahydrodipicolinate + NADPH + H+ (R04199, EC 1.17.1.8). Catalysed by 4-hydroxy-tetrahydrodipicolinate reductase: dapB.
Step 5: 2,3,4,5-Tetrahydrodipicolinate => L-2-Amino-6-oxoheptanedioate. L-2-Amino-6-oxoheptanedioate <=> 2,3,4,5-Tetrahydrodipicolinate + H2O (R04336). Non-enzymatic.
Step 6: L-2-Amino-6-oxoheptanedioate => meso-2,6-Diaminoheptanedioate. meso-2,6-Diaminoheptanedioate + NADP+ + H2O <=> L-2-Amino-6-oxoheptanedioate + Ammonia + NADPH + H+ (R02755, EC 1.4.1.16). Catalysed by diaminopimelate dehydrogenase: J4864_00500.
Step 7: meso-2,6-Diaminoheptanedioate => L-Lysine. meso-2,6-Diaminoheptanedioate <=> L-Lysine + CO2 (R00451, EC 4.1.1.20). Catalysed by diaminopimelate decarboxylase: lysA (J4864_03265).

Cysteine biosynthesis, serine => cysteine (module M00021, complete in this genome)
Step 1: L-Serine => O-Acetyl-L-serine. L-Serine + Acetyl-CoA <=> O-Acetyl-L-serine + CoA (R00586, EC 2.3.1.30). Catalysed by serine O-acetyltransferase: J4864_04230, J4864_10700.
Step 2: O-Acetyl-L-serine + Hydrogen sulfide => L-Cysteine. O-Acetyl-L-serine + Hydrogen sulfide <=> L-Cysteine + Acetate (R00897, EC 2.5.1.47). Catalysed by cysteine synthase: cysK (J4864_00230).

Shikimate pathway, phosphoenolpyruvate + erythrose-4P => chorismate (module M00022, partly present)
Step 1: Phosphoenolpyruvate + D-Erythrose 4-phosphate => 2-Dehydro-3-deoxy-D-arabino-heptonate 7-phosphate. Reaction R01826.
Step 2: 2-Dehydro-3-deoxy-D-arabino-heptonate 7-phosphate => 3-Dehydroquinate. 2-Dehydro-3-deoxy-D-arabino-heptonate 7-phosphate <=> 3-Dehydroquinate + Orthophosphate (R03083, EC 4.2.3.4). Catalysed by 3-dehydroquinate synthase: aroB (J4864_07310).
Step 3: 3-Dehydroquinate => 3-Dehydroshikimate. 3-Dehydroquinate <=> 3-Dehydroshikimate + H2O (R03084, EC 4.2.1.10). Catalysed by 3-dehydroquinate dehydratase II: aroQ (J4864_05960).
Step 4: 3-Dehydroshikimate => Shikimate. Reaction R02413.
Step 5: Shikimate => Shikimate 3-phosphate. ATP + Shikimate <=> ADP + Shikimate 3-phosphate (R02412, EC 2.7.1.71). Catalysed by shikimate kinase: J4864_04885.
Step 6: Shikimate 3-phosphate => 5-O-(1-Carboxyvinyl)-3-phosphoshikimate. Phosphoenolpyruvate + Shikimate 3-phosphate <=> Orthophosphate + 5-O-(1-Carboxyvinyl)-3-phosphoshikimate (R03460, EC 2.5.1.19). Catalysed by 3-phosphoshikimate 1-carboxyvinyltransferase: J4864_06450.
Step 7: 5-O-(1-Carboxyvinyl)-3-phosphoshikimate => Chorismate. 5-O-(1-Carboxyvinyl)-3-phosphoshikimate <=> Chorismate + Orthophosphate (R01714, EC 4.2.3.5). Catalysed by chorismate synthase: aroC (J4864_01050).

Glycolysis, core module involving three-carbon compounds (module M00002, partly present)
Step 1: Glycerone phosphate <=> D-Glyceraldehyde 3-phosphate. Reaction R01015.
Step 2: D-Glyceraldehyde 3-phosphate <=> 3-Phospho-D-glyceroyl phosphate. D-Glyceraldehyde 3-phosphate + Orthophosphate + NAD+ <=> 3-Phospho-D-glyceroyl phosphate + NADH + H+ (R01061, EC 1.2.1.12). Catalysed by glyceraldehyde 3-phosphate dehydrogenase (phosphorylating): gap (J4864_02325).
Step 3: 3-Phospho-D-glyceroyl phosphate <=> 3-Phospho-D-glycerate. ATP + 3-Phospho-D-glycerate <=> ADP + 3-Phospho-D-glyceroyl phosphate (R01512, EC 2.7.2.3). Catalysed by phosphoglycerate kinase: J4864_11615.
Step 4: 3-Phospho-D-glycerate <=> 2-Phospho-D-glycerate. 2-Phospho-D-glycerate <=> 3-Phospho-D-glycerate (R01518, EC 5.4.2.11, 5.4.2.12). Catalysed by 2,3-bisphosphoglycerate-independent phosphoglycerate mutase: J4864_04280; 2,3-bisphosphoglycerate-dependent phosphoglycerate mutase: J4864_11705.
Step 5: 2-Phospho-D-glycerate <=> Phosphoenolpyruvate. 2-Phospho-D-glycerate <=> Phosphoenolpyruvate + H2O (R00658, EC 4.2.1.11). Catalysed by enolase 1/2/3: eno (J4864_01430).
Step 6: Phosphoenolpyruvate => Pyruvate. ATP + Pyruvate <=> ADP + Phosphoenolpyruvate (R00200, EC 2.7.1.40). Catalysed by pyruvate kinase: pyk (J4864_11725).

Methionine biosynthesis, aspartate => homoserine => methionine (module M00017, partly present)
Step 1: L-Aspartate => 4-Phospho-L-aspartate. Reaction R00480 (J4864_03260, thrA), as in step 1 of module M00526.
Step 2: 4-Phospho-L-aspartate => L-Aspartate 4-semialdehyde. Reaction R02291 (J4864_00140), as in step 2 of module M00526.
Step 3: L-Aspartate 4-semialdehyde => L-Homoserine. L-Homoserine + NAD+ <=> L-Aspartate 4-semialdehyde + NADH + H+ (R01773, EC 1.1.1.3). Catalysed by bifunctional aspartokinase / homoserine dehydrogenase 1: thrA. Alternatively: L-Homoserine + NADP+ <=> L-Aspartate 4-semialdehyde + NADPH + H+ (R01775, EC 1.1.1.3). Catalysed by bifunctional aspartokinase / homoserine dehydrogenase 1: thrA.
Step 4: L-Homoserine => O-Succinyl-L-homoserine. Succinyl-CoA + L-Homoserine <=> CoA + O-Succinyl-L-homoserine (R01777, EC 2.3.1.46). Catalysed by homoserine O-succinyltransferase/O-acetyltransferase: metA (J4864_01315).
Step 5: O-Succinyl-L-homoserine => L-Cystathionine. Reaction R03260.
Step 6: From the product of step 3: L-Homoserine => O-Phospho-L-homoserine. Reaction R01771.
Step 7: O-Phospho-L-homoserine => L-Cystathionine. Reaction R13363.
Step 8: L-Cystathionine => L-Homocysteine. Reaction R01286.
Step 9: L-Homocysteine => L-Methionine. Reaction R00946 or R04405.

Pentose phosphate pathway, non-oxidative phase, fructose-6P => ribose-5P (module M00007, partly present)
Step 1: D-Fructose 6-phosphate + D-Glyceraldehyde 3-phosphate <=> D-Erythrose 4-phosphate + D-Xylulose 5-phosphate (R01067, EC 2.2.1.1). Catalysed by transketolase: J4864_09795.
Step 2: D-Erythrose 4-phosphate + D-Fructose 6-phosphate <=> Sedoheptulose 7-phosphate + D-Glyceraldehyde 3-phosphate. Reaction R08575.
Step 3: Sedoheptulose 7-phosphate + D-Glyceraldehyde 3-phosphate <=> D-Ribose 5-phosphate + D-Xylulose 5-phosphate (R01641, EC 2.2.1.1). Catalysed by transketolase: J4864_09795.
Step 4: D-Xylulose 5-phosphate <=> D-Ribulose 5-phosphate. D-Ribulose 5-phosphate <=> D-Xylulose 5-phosphate (R01529, EC 5.1.3.1). Catalysed by ribulose-phosphate 3-epimerase: J4864_02095.
Step 5: D-Ribulose 5-phosphate <=> D-Ribose 5-phosphate. D-Ribose 5-phosphate <=> D-Ribulose 5-phosphate (R01056, EC 5.3.1.6). Catalysed by ribose 5-phosphate isomerase B: J4864_09800.

Phenylalanine biosynthesis, chorismate => phenylpyruvate => phenylalanine (module M00024, partly present)
Step 1: Chorismate <=> Prephenate (R01715, EC 5.4.99.5). Catalysed by chorismate mutase: J4864_02345.
Step 2: Prephenate => Phenylpyruvate. Prephenate <=> Phenylpyruvate + H2O + CO2 (R01373, EC 4.2.1.51). Catalysed by prephenate dehydratase: J4864_02355.
Step 3: Phenylpyruvate => L-Phenylalanine. L-Phenylalanine + 2-Oxoglutarate <=> Phenylpyruvate + L-Glutamate (R00694, EC 2.6.1.1, 2.6.1.9). Catalysed by aspartate aminotransferase: J4864_09085, J4864_11025; histidinol-phosphate aminotransferase: hisC (J4864_11040).

Cysteine biosynthesis, methionine => cysteine (module M00609, partly present)
Step 1: L-Methionine => S-Adenosyl-L-methionine. Orthophosphate + Diphosphate + S-Adenosyl-L-methionine <=> ATP + L-Methionine + H2O (R00177, EC 2.5.1.6). Catalysed by S-adenosylmethionine synthetase: metK (J4864_06015).
Step 2: S-Adenosyl-L-methionine => S-Adenosyl-L-homocysteine. Reaction R10404.
Step 3: S-Adenosyl-L-homocysteine => S-Ribosyl-L-homocysteine. S-Adenosyl-L-homocysteine + H2O <=> S-Ribosyl-L-homocysteine + Adenine (R00194, EC 3.2.2.9). Catalysed by adenosylhomocysteine nucleosidase: J4864_00730.
Step 4: S-Ribosyl-L-homocysteine => L-Homocysteine. S-Ribosyl-L-homocysteine <=> (S)-4,5-Dihydroxypentane-2,3-dione + L-Homocysteine (R01291, EC 4.4.1.21). Catalysed by S-ribosylhomocysteine lyase: J4864_00725.
Step 5: L-Homocysteine => L-Cystathionine. Reaction R10305.
Step 6: L-Cystathionine => L-Cysteine. Reaction R01001.

Serine biosynthesis, glycerate-3P => serine (module M00020, partly present)
Step 1: 3-Phospho-D-glycerate <=> 3-Phosphonooxypyruvate. 3-Phospho-D-glycerate + NAD+ <=> 3-Phosphonooxypyruvate + NADH + H+ (R01513, EC 1.1.1.95). Catalysed by D-3-phosphoglycerate dehydrogenase / 2-oxoglutarate reductase: J4864_07055.
Step 2: 3-Phosphonooxypyruvate <=> O-Phospho-L-serine. O-Phospho-L-serine + 2-Oxoglutarate <=> 3-Phosphonooxypyruvate + L-Glutamate (R04173, EC 2.6.1.52). Catalysed by phosphoserine aminotransferase: serC (J4864_07050).
Step 3: O-Phospho-L-serine => L-Serine. Reaction R00582.

Formaldehyde assimilation, ribulose monophosphate pathway (module M00345, partly present)
Step 1: D-Ribulose 5-phosphate + Formaldehyde <=> D-arabino-Hex-3-ulose 6-phosphate. Reaction R05338.
Step 2: D-arabino-Hex-3-ulose 6-phosphate <=> D-Fructose 6-phosphate. Reaction R05339.
Step 3: D-Fructose 6-phosphate <=> D-Fructose 1,6-bisphosphate. ATP + D-Fructose 6-phosphate <=> ADP + D-Fructose 1,6-bisphosphate (R00756, EC 2.7.1.11). Catalysed by 6-phosphofructokinase 1: pfkA (J4864_03305).
Step 4: D-Fructose 1,6-bisphosphate <=> D-Glyceraldehyde 3-phosphate. D-Fructose 1,6-bisphosphate <=> Glycerone phosphate + D-Glyceraldehyde 3-phosphate (R01068, EC 4.1.2.13). Catalysed by fructose-bisphosphate aldolase, class II: J4864_08235.

Further reactions
- 3-Methyl-2-oxobutanoic acid <=> L-Valine. L-Valine + 2-Oxoglutarate <=> 3-Methyl-2-oxobutanoic acid + L-Glutamate (R01214, EC 2.6.1.42). Catalysed by branched-chain amino acid aminotransferase: J4864_02910.
- (S)-3-Methyl-2-oxopentanoic acid <=> L-Isoleucine. L-Isoleucine + 2-Oxoglutarate <=> (S)-3-Methyl-2-oxopentanoic acid + L-Glutamate (R02199, EC 2.6.1.42). Catalysed by branched-chain amino acid aminotransferase: J4864_02910.
- 2,3,4,5-Tetrahydrodipicolinate => LL-2,6-Diaminoheptanedioate. LL-2,6-Diaminoheptanedioate + 2-Oxoglutarate <=> 2,3,4,5-Tetrahydrodipicolinate + L-Glutamate + H2O (R07613, EC 2.6.1.83). Catalysed by LL-diaminopimelate aminotransferase: J4864_02350.
- Chorismate => Anthranilate. Chorismate + Ammonia <=> Anthranilate + Pyruvate + H2O (R00985, EC 4.1.3.27). Catalysed by anthranilate synthase component II: J4864_02105.
- Chorismate => Anthranilate. Chorismate + L-Glutamine <=> Anthranilate + Pyruvate + L-Glutamate (R00986, EC 4.1.3.27). Catalysed by anthranilate synthase component II: J4864_02105.
- N-(5-Phospho-D-ribosyl)anthranilate <=> 1-(2-Carboxyphenylamino)-1-deoxy-D-ribulose 5-phosphate (R03509, EC 5.3.1.24). Catalysed by phosphoribosylanthranilate isomerase: J4864_02100.
- Indoleglycerol phosphate => L-Tryptophan. L-Serine + Indoleglycerol phosphate <=> L-Tryptophan + D-Glyceraldehyde 3-phosphate + H2O (R02722, EC 4.2.1.20). Catalysed by tryptophan synthase beta chain: J4864_08105.
- L-Arginine => L-Ornithine + Urea. L-Arginine + H2O <=> L-Ornithine + Urea (R00551, EC 3.5.3.1). Catalysed by arginase: J4864_07795.
- 3-(4-Hydroxyphenyl)pyruvate => L-Tyrosine. L-Tyrosine + 2-Oxoglutarate <=> 3-(4-Hydroxyphenyl)pyruvate + L-Glutamate (R00734, EC 2.6.1.1, 2.6.1.9). Catalysed by aspartate aminotransferase: J4864_09085, J4864_11025; histidinol-phosphate aminotransferase: hisC.
- L-Arogenate => L-Phenylalanine. L-Arogenate <=> L-Phenylalanine + H2O + CO2 (R00691, EC 4.2.1.51). Catalysed by prephenate dehydratase: J4864_02355.
- D-Ribose 5-phosphate => 5-Phospho-alpha-D-ribose 1-diphosphate. ATP + D-Ribose 5-phosphate <=> AMP + 5-Phospho-alpha-D-ribose 1-diphosphate (R01049, EC 2.7.6.1). Catalysed by ribose-phosphate pyrophosphokinase: J4864_10685.
- 3-(Imidazol-4-yl)-2-oxopropyl phosphate => L-Histidinol phosphate. L-Histidinol phosphate + 2-Oxoglutarate <=> 3-(Imidazol-4-yl)-2-oxopropyl phosphate + L-Glutamate (R03243, EC 2.6.1.9). Catalysed by histidinol-phosphate aminotransferase: hisC.
- Pyruvate => Oxaloacetate. ATP + Pyruvate + HCO3- <=> ADP + Orthophosphate + Oxaloacetate (R00344, EC 6.4.1.1). Catalysed by pyruvate carboxylase subunit B: J4864_07300.
- L-Aspartate <=> Oxaloacetate. L-Aspartate + 2-Oxoglutarate <=> Oxaloacetate + L-Glutamate (R00355, EC 2.6.1.1). Catalysed by aspartate aminotransferase: J4864_09085, J4864_11025.
- L-Aspartate => L-Asparagine. ATP + L-Aspartate + Ammonia <=> AMP + Diphosphate + L-Asparagine (R00483, EC 6.3.1.1). Catalysed by aspartate--ammonia ligase: J4864_00795.
- L-Glutamate => L-Glutamine. ATP + L-Glutamate + Ammonia <=> ADP + Orthophosphate + L-Glutamine (R00253, EC 6.3.1.2). Catalysed by glutamine synthetase: J4864_01090, J4864_04265.
- L-Glutamine => L-Glutamate. 2 L-Glutamate + NADP+ <=> L-Glutamine + 2-Oxoglutarate + NADPH + H+ (R00114, EC 1.4.1.13). Catalysed by glutamate synthase (NADPH) small chain: J4864_08035.
- Glycine <=> L-Serine. 5,10-Methylenetetrahydrofolate + Glycine + H2O <=> Tetrahydrofolate + L-Serine (R00945, EC 2.1.2.1). Catalysed by glycine hydroxymethyltransferase: J4864_02035.
- L-Serine => Pyruvate. L-Serine <=> Pyruvate + Ammonia (R00220, EC 4.3.1.17). Catalysed by L-serine dehydratase: J4864_02500.
- O-Phospho-L-serine => L-Cysteine. O-Phospho-L-serine + Hydrogen sulfide <=> L-Cysteine + Orthophosphate (R07274, EC 2.5.1.47). Catalysed by cysteine synthase: cysK.
- L-Leucine <=> 4-Methyl-2-oxopentanoate. L-Leucine + 2-Oxoglutarate <=> 4-Methyl-2-oxopentanoate + L-Glutamate (R01090, EC 2.6.1.42). Catalysed by branched-chain amino acid aminotransferase: J4864_02910.

Modules complete in this genome
- Lysine biosynthesis, DAP dehydrogenase pathway, aspartate => lysine (M00526)
- Cysteine biosynthesis, serine => cysteine (M00021)
- PRPP biosynthesis, ribose-5P => PRPP (M00005)
